ER (cumbof/muODE): PWY-8427
Organism: an organism or community that the file does not name
44 reactions and 1 gene.

reaction | equation | compartment | EC | gene rule | PMID
rxn05329_c0: (3R)-3-Hydroxybutanoyl-[acyl-carrier-protein] hydro-lyase | (R)-3-Hydroxybutanoyl-[acyl-carrier protein] => H2O + But-2-enoyl-[acyl-carrier protein] | cytosol | 4.2.1.59 | - | -
rxn07981_c0: 3-hydroxyacyl-[acyl-carrier-protein] dehydratase (n-C4:0) | (R)-3-Hydroxyacyl-[acyl-carrier protein] <=> H2O + But-2-enoyl-[acyl-carrier protein] | cytosol | 4.2.1.59 | - | -
rxn05330_c0: (3R)-3-Hydroxybutanoyl-[acyl-carrier-protein] hydro-lyase | D-3-Hydroxyhexanoyl-[acp] <=> H2O + (2E)-Hexenoyl-[acp] | cytosol | 2.3.1.85, 2.3.1.86 | CP001107_1_2787 | -
rxn05332_c0: (3R)-3-Hydroxypalmitoyl-[acyl-carrier-protein] hydro-lyase | R-3-hydroxypalmitoyl-acyl-carrierprotein- <=> H2O + (2E)-Hexadecenoyl-[acp] | cytosol | 2.3.1.85, 2.3.1.86 | CP001107_1_2787 | -
rxn05334_c0: (3R)-3-Hydroxybutanoyl-[acyl-carrier-protein] hydro-lyase | (R)-3-Hydroxyoctanoyl-[acyl-carrier protein] => H2O + (2E)-Octenoyl-[acp] | cytosol | 2.3.1.85, 2.3.1.86 | CP001107_1_2787 | -
rxn05335_c0: (3R)-3-Hydroxypalmitoyl-[acyl-carrier-protein] hydro-lyase | HMA <=> H2O + (2E)-Tetradecenoyl-[acp] | cytosol | 2.3.1.85, 2.3.1.86 | CP001107_1_2787 | -
rxn05336_c0: (3R)-3-Hydroxypalmitoyl-[acyl-carrier-protein]:NADP+ oxidoreductase | NADP + R-3-hydroxypalmitoyl-acyl-carrierprotein- <=> H+ + NADPH + 3-oxohexadecanoyl-acp | cytosol | 1.1.1.100 | CP001107_1_2787 | -
rxn05337_c0: (3R)-3-Hydroxyhexanoyl-[acyl-carrier-protein]:NADP+ oxidoreductase | NADP + D-3-Hydroxyhexanoyl-[acp] <=> H+ + NADPH + 3-Oxohexanoyl-[acp] | cytosol | 1.1.1.100 | CP001107_1_2787 | -
rxn05338_c0: (3R)-3-Hydroxydecanoyl-[acyl-carrier-protein]:NADP+ oxidoreductase | H+ + NADPH + 3-oxodecanoyl-acp => NADP + (R)-3-Hydroxydecanoyl-[acyl-carrier protein] | cytosol | 1.1.1.100 | CP001107_1_2787 | -
rxn05333_c0: (3R)-3-Hydroxybutanoyl-[acyl-carrier-protein] hydro-lyase | (R)-3-Hydroxydecanoyl-[acyl-carrier protein] <=> H2O + (2E)-Decenoyl-[acp] | cytosol | 2.3.1.85, 2.3.1.86 | CP001107_1_2787 | -
rxn05339_c0: (3R)-3-Hydroxybutanoyl-[acyl-carrier protein]:NADP+ oxidoreductase | NADP + (R)-3-Hydroxybutanoyl-[acyl-carrier protein] <=> H+ + NADPH + Acetoacetyl-ACP | cytosol | 1.1.1.100 | CP001107_1_2787 | -
rxn05340_c0: (3R)-3-Hydroxydodecanoyl-[acyl-carrier-protein]:NADP+ oxidoreductase | NADP + D-3-Hydroxydodecanoyl-[acp] <=> H+ + NADPH + 3-oxododecanoyl-acp | cytosol | 1.1.1.100 | CP001107_1_2787 | -
rxn05341_c0: (3R)-3-Hydroxyoctanoyl-[acyl-carrier-protein]:NADP+ oxidoreductase | NADP + (R)-3-Hydroxyoctanoyl-[acyl-carrier protein] <=> H+ + NADPH + 3-oxooctanoyl-acp | cytosol | 1.1.1.100 | CP001107_1_2787 | -
rxn05342_c0: (3R)-3-Hydroxytetradecanoyl-[acyl-carrier-protein]:NADP+ oxidoreductase | NADP + HMA <=> H+ + NADPH + 3-oxotetradecanoyl-acp | cytosol | 1.1.1.100 | CP001107_1_2787 | -
rxn05360_c0: 4-methyl-3-oxo-hexanoyl-ACP:NADP+ oxidoreductase | H+ + NADPH + 4-methyl-3-oxo-hexanoyl-ACP <=> NADP + 4-methyl-3-hydroxy-hexanoyl-ACP | cytosol | 1.1.1.100 | CP001107_1_2787 | -
rxn05364_c0: 6-methyl-3-oxo-octanoyl-ACP:NADP+ oxidoreductase | H+ + NADPH + 6-methyl-3-oxo-octanoyl-ACP <=> NADP + 6-methyl-3-hydroxy-octanoyl-ACP | cytosol | 1.1.1.100 | CP001107_1_2787 | -
rxn05368_c0: 8-methyl-3-oxo-decanoyl-ACP:NADP+ oxidoreductase | H+ + NADPH + 8-methyl-3-oxo-decanoyl-ACP <=> NADP + 8-methyl-3-hydroxy-decanoyl-ACP | cytosol | 1.1.1.100 | CP001107_1_2787 | -
rxn05372_c0: 10-methyl-3-oxo-dodecanoyl-ACP:NADP+ oxidoreductase | H+ + NADPH + 10-methyl-3-oxo-dodecanoyl-ACP <=> NADP + 10-methyl-3-hydroxy-dodecanoyl-ACP | cytosol | 1.1.1.100 | CP001107_1_2787 | -
rxn05376_c0: 12-methyl-3-oxo-tetra-decanoyl-ACP:NADP+ oxidoreductase | H+ + NADPH + 12-methyl-3-oxo-tetra-decanoyl-ACP <=> NADP + 12-methyl-3-hydroxy-tetra-decanoyl-ACP | cytosol | 1.1.1.100 | CP001107_1_2787 | -
rxn05380_c0: 14-methyl-3-oxo-hexa-decanoyl-ACP:NADP+ oxidoreductase | H+ + NADPH + 14-methyl-3-oxo-hexa-decanoyl-ACP <=> NADP + 14-methyl-3-hydroxy-hexa-decanoyl-ACP | cytosol | 1.1.1.100 | CP001107_1_2787 | -
rxn05385_c0: 5-methyl-3-oxo-hexanoyl-ACP:NADP+ oxidoreductase | H+ + NADPH + 5-methyl-3-oxo-hexanoyl-ACP <=> NADP + 5-methyl-3-hydroxy-hexanoyl-ACP | cytosol | 1.1.1.100 | CP001107_1_2787 | -
rxn05389_c0: 7-methyl-3-oxo-octanoyl-ACP:NADP+ oxidoreductase | H+ + NADPH + 7-methyl-3-oxo-octanoyl-ACP <=> NADP + 7-methyl-3-hydroxy-octanoyl-ACP | cytosol | 1.1.1.100 | CP001107_1_2787 | -
rxn05393_c0: 9-methyl-3-oxo-decanoyl-ACP:NADP+ oxidoreductase | H+ + NADPH + 9-methyl-3-oxo-decanoyl-ACP <=> NADP + 9-methyl-3-hydroxy-decanoyl-ACP | cytosol | 1.1.1.100 | CP001107_1_2787 | -
rxn05397_c0: 11-methyl-3-oxo-dodecanoyl-ACP:NADP+ oxidoreductase | H+ + NADPH + 11-methyl-3-oxo-dodecanoyl-ACP <=> NADP + 11-methyl-3-hydroxy-dodecanoyl-ACP | cytosol | 1.1.1.100 | CP001107_1_2787 | -
rxn05401_c0: 13-methyl-3-oxo-tetra-decanoyl-ACP:NADP+ oxidoreductase | H+ + NADPH + 13-methyl-3-oxo-tetra-decanoyl-ACP <=> NADP + 13-methyl-3-hydroxy-tetra-decanoyl-ACP | cytosol | 1.1.1.100 | CP001107_1_2787 | -
rxn05405_c0: 15-methyl-3-oxo-hexa-decanoyl-ACP:NADP+ oxidoreductase | H+ + NADPH + 15-methyl-3-oxo-hexa-decanoyl-ACP <=> NADP + 15-methyl-3-hydroxy-hexa-decanoyl-ACP | cytosol | 1.1.1.100 | CP001107_1_2787 | -
rxn05410_c0: 4-methyl-3-oxo-pentanoyl-ACP:NADP+ oxidoreductase | H+ + NADPH + 4-methyl-3-oxo-pentanoyl-ACP <=> NADP + 4-methyl-3-hydroxy-pentanoyl-ACP | cytosol | 1.1.1.100 | CP001107_1_2787 | -
rxn05414_c0: 6-methyl-3-oxo-heptanoyl-ACP:NADP+ oxidoreductase | H+ + NADPH + 6-methyl-3-oxo-heptanoyl-ACP <=> NADP + 6-methyl-3-hydroxy-heptanoyl-ACP | cytosol | 1.1.1.100 | CP001107_1_2787 | -
rxn05418_c0: 8-methyl-3-oxo-nonanoyl-ACP:NADP+ oxidoreductase | H+ + NADPH + 8-methyl-3-oxo-nonanoyl-ACP <=> NADP + 8-methyl-3-hydroxy-nonanoyl-ACP | cytosol | 1.1.1.100 | CP001107_1_2787 | -
rxn05422_c0: 10-methyl-3-oxo-undecanoyl-ACP:NADP+ oxidoreductase | H+ + NADPH + 10-methyl-3-oxo-undecanoyl-ACP <=> NADP + 10-methyl-3-hydroxy-undecanoyl-ACP | cytosol | 1.1.1.100 | CP001107_1_2787 | -
rxn05426_c0: 12-methyl-3-oxo-tridecanoyl-ACP:NADP+ oxidoreductase | H+ + NADPH + 12-methyl-3-oxo-tridecanoyl-ACP <=> NADP + 12-methyl-3-hydroxy-tridecanoyl-ACP | cytosol | 1.1.1.100 | CP001107_1_2787 | -
rxn05430_c0: 14-methyl-3-oxo-pentadecanoyl-ACP:NADP+ oxidoreductase | H+ + NADPH + 14-methyl-3-oxo-pentadecanoyl-ACP <=> NADP + 14-methyl-3-hydroxy-pentadecanoyl-ACP | cytosol | 1.1.1.100 | CP001107_1_2787 | -
rxn05461_c0: 3-Hydroxyoctodecanoyl-ACP:NADP+ oxidoreductase | H+ + NADPH + 3-Oxooctodecanoyl-ACP <=> NADP + 3-Hydroxyoctodecanoyl-ACP | cytosol | 1.1.1.100 | CP001107_1_2787 | -
rxn06698_c0: (3R)-3-Hydroxypalmitoyl-[acyl-carrier protein] hydro-lyase | R-3-hydroxypalmitoyl-acyl-carrierprotein- <=> H2O + 2-Hexadecenoyl-[acyl-carrier protein] | cytosol | 4.2.1.59 | - | -
rxn07987_c0: 3-oxoacyl-[acyl-carrier-protein] reductase (n-C12:1) | H+ + NADPH + 3-oxo-cis-dodec-5-enoyl-[acyl-carrier protein] <=> NADP + (R)-3-hydroxy-cis-dodec-5-enoyl-[acyl-carrier protein] | cytosol | 1.1.1.100 | CP001107_1_2787 | -
rxn07976_c0: 3-hydroxyacyl-[acyl-carrier-protein] dehydratase (n-C12:1) | (R)-3-hydroxy-cis-dodec-5-enoyl-[acyl-carrier protein] => H2O + trans-3-cis-5-dodecenoyl-[acyl-carrier protein] | cytosol | 4.2.1.59 | - | -
rxn07989_c0: 3-oxoacyl-[acyl-carrier-protein] reductase (n-C14:1) | H+ + NADPH + 3-oxo-cis-myristol-7-eoyl-[acyl-carrier protein] <=> NADP + (R)-3-hydroxy-cis-myristol-7-eoyl-[acyl-carrier protein] | cytosol | 1.1.1.100 | CP001107_1_2787 | -
rxn07977_c0: 3-hydroxyacyl-[acyl-carrier-protein] dehydratase (n-C14:1) | (R)-3-hydroxy-cis-myristol-7-eoyl-[acyl-carrier protein] => H2O + trans-3-cis-7-myristoleoyl-[acyl-carrier protein] | cytosol | 4.2.1.59 | - | -
rxn07991_c0: 3-oxoacyl-[acyl-carrier-protein] reductase (n-C16:1) | H+ + NADPH + 3-oxo-cis-palm-9-eoyl-[acyl-carrier protein] <=> NADP + (R)-3-hydroxy-cis-palm-9-eoyl-[acyl-carrier protein] | cytosol | 1.1.1.100 | CP001107_1_2787 | -
rxn07978_c0: 3-hydroxyacyl-[acyl-carrier-protein] dehydratase (n-C16:1) | (R)-3-hydroxy-cis-palm-9-eoyl-[acyl-carrier protein] => H2O + trans-3-cis-9-palmitoleoyl-[acyl-carrier protein] | cytosol | 4.2.1.59 | - | -
rxn07992_c0: 3-oxoacyl-[acyl-carrier-protein] reductase (n-C18:0) | H+ + NADPH + 3-Oxooctadecanoyl-[acyl-carrier protein] <=> NADP + R-3-Hydroxyoctadecanoyl-acyl-carrierprotein- | cytosol | 1.1.1.100 | CP001107_1_2787 | -
rxn07979_c0: 3-hydroxyacyl-[acyl-carrier-protein] dehydratase (n-C18:0) | R-3-Hydroxyoctadecanoyl-acyl-carrierprotein- => H2O + trans-octadec-2-enoyl-[acyl-carrier protein] | cytosol | 4.2.1.59 | - | -
rxn07993_c0: 3-oxoacyl-[acyl-carrier-protein] reductase (n-C18:1) | H+ + NADPH + 3-oxo-cis-vacc-11-enoyl-[acyl-carrier protein] <=> NADP + (R)-3-hydroxy-cis-vacc-11-enoyl-[acyl-carrier protein] | cytosol | 1.1.1.100 | CP001107_1_2787 | -
rxn07980_c0: 3-hydroxyacyl-[acyl-carrier-protein] dehydratase (n-C18:1) | (R)-3-hydroxy-cis-vacc-11-enoyl-[acyl-carrier protein] => H2O + trans-3-cis-11-vacceoyl-[acyl-carrier protein] | cytosol | 4.2.1.59 | - | -